Lipids in an organism or community that the file does not name
Subsystem of AspWSBS2006 (maureencarey/paradigm), a genome-scale metabolic model of an organism or community that the file does not name. It holds 10 reactions and 2 genes.
The model file names no subsystems; reactions are grouped by the subsystem or pathway that their identifiers have in BiGG, VMH, KEGG or MetaCyc, so a group may be only a fragment of its pathway.

reaction | equation | compartment | EC | gene rule | PMID
Fatty acid  CoA ligase  Iso C140 | ATP + CoA + Fatty acid (Iso-C14:0) -> AMP + Iso C140 CoA + Diphosphate | cytosol | - | A8A55_0094-t41_1-p1 | -
Fatty acid  CoA ligase  anteiso C150 | ATP + CoA + Fatty acid (Anteiso-C15:0) -> AMP + Anteiso C150 CoA + Diphosphate | cytosol | - | A8A55_0094-t41_1-p1 | -
Fatty acid  CoA ligase  Iso C160 | ATP + CoA + Fatty acid (iso-C16:0) -> AMP + Iso C160 CoA + Diphosphate | cytosol | - | A8A55_0094-t41_1-p1 | -
Fatty acid  CoA ligase  Iso C170 | ATP + CoA + Fatty acid (Iso-C17:0) -> AMP + Iso C170 CoA + Diphosphate | cytosol | - | A8A55_0094-t41_1-p1 | -
Fatty acid  CoA ligase  anteiso C170 | ATP + CoA + Fatty acid (Anteiso-C17:0) -> AMP + Anteiso C170 CoA + Diphosphate | cytosol | - | A8A55_0094-t41_1-p1 | -
3 hydroxyacyl CoA dehydrogenase  acetoacetyl CoA | Acetoacetyl-CoA + H+ + NADH -> S 3 Hydroxybutyryl CoA + NAD+ | cytosol | 1.1.1.35 | A8A55_2666-t41_1-p1 | -
Fatty acid  CoA ligase  anteiso C171 | ATP + CoA + Fatty acid (Anteiso-C17:1) -> AMP + Anteiso C171 CoA + Diphosphate | cytosol | - | A8A55_0094-t41_1-p1 | -
Fatty acid  CoA ligase  Iso C161 | ATP + CoA + Fatty acid (Iso-C16:1) -> AMP + Iso C161 CoA + Diphosphate | cytosol | - | A8A55_0094-t41_1-p1 | -
Fatty acid  CoA ligase  Iso C150 | ATP + CoA + Fatty acid (Iso-C15:0) -> AMP + Iso C150 CoA + Diphosphate | cytosol | - | A8A55_0094-t41_1-p1 | -
Fatty acid  CoA ligase  Iso C171 | ATP + CoA + Fatty acid (Iso-C17:1) -> AMP + Iso C171 CoA + Diphosphate | cytosol | - | A8A55_0094-t41_1-p1 | -

Genes: A8A55_0094-t41_1-p1, A8A55_2666-t41_1-p1